# Metabolic pathways - Streptomyces caniscabiei (part 10 of 10)
KEGG pathway scae01100
Organism: Streptomyces caniscabiei (Prokaryotes > Bacteria > Actinomycetota > Streptomyces)
Derived from the reference map by orthology, which does not show that the pathway is active here.

[Further reactions]
Deoxyuridine <=> Uracil. Deoxyuridine + Orthophosphate <=> Uracil + 2-Deoxy-D-ribose 1-phosphate (R02484, EC 2.4.2.4, 2.4.2.1). Catalysed by thymidine phosphorylase: IHE65_16475; purine-nucleoside phosphorylase: IHE65_16365.
beta-D-Fructose 6-phosphate <=> alpha-D-Glucose 6-phosphate. alpha-D-Glucose 6-phosphate <=> beta-D-Fructose 6-phosphate (R02740, EC 5.3.1.9). Catalysed by glucose-6-phosphate isomerase: pgi.
2-Deoxy-D-ribose 5-phosphate <=> D-Glyceraldehyde 3-phosphate. 2-Deoxy-D-ribose 5-phosphate <=> D-Glyceraldehyde 3-phosphate + Acetaldehyde (R01066, EC 4.1.2.4). Catalysed by deoxyribose-phosphate aldolase: deoC (IHE65_16385).
2-Deoxy-D-ribose 5-phosphate <=> Deoxyribose. 2-Deoxy-D-ribose 5-phosphate + ADP <=> Deoxyribose + ATP (R02750, EC 2.7.1.15). Catalysed by ribokinase: IHE65_28860.
3-Oxoacyl-[acyl-carrier protein] <=> (3R)-3-Hydroxyacyl-[acyl-carrier protein]. (3R)-3-Hydroxyacyl-[acyl-carrier protein] + NADP+ <=> 3-Oxoacyl-[acyl-carrier protein] + NADPH + H+ (R02767, EC 1.1.1.100). Catalysed by 3-oxoacyl-[acyl-carrier protein] reductase: IHE65_08565, IHE65_11460, IHE65_21130, IHE65_30825, IHE65_33710, fabG, IHE65_35010.
UDP-N-acetylmuramoyl-L-alanine <=> UDP-N-acetylmuramoyl-L-alanyl-D-glutamate. ATP + UDP-N-acetylmuramoyl-L-alanine + D-Glutamate <=> ADP + Orthophosphate + UDP-N-acetylmuramoyl-L-alanyl-D-glutamate (R02783, EC 6.3.2.9). Catalysed by UDP-N-acetylmuramoylalanine--D-glutamate ligase: murD (IHE65_33370).
UDP-N-acetylmuramoyl-L-alanyl-gamma-D-glutamyl-L-lysine <=> UDPMurNAc(oyl-L-Ala-D-gamma-Glu-L-Lys-D-Ala-D-Ala). ATP + UDP-N-acetylmuramoyl-L-alanyl-gamma-D-glutamyl-L-lysine + D-Alanyl-D-alanine <=> ADP + Orthophosphate + UDPMurNAc(oyl-L-Ala-D-gamma-Glu-L-Lys-D-Ala-D-Ala) (R04573, EC 6.3.2.10). Catalysed by UDP-N-acetylmuramoyl-tripeptide--D-alanyl-D-alanine ligase: murF.
UDPMurNAc(oyl-L-Ala-D-gamma-Glu-L-Lys-D-Ala-D-Ala) <=> MurAc(oyl-L-Ala-D-gamma-Glu-L-Lys-D-Ala-D-Ala)-diphospho-undecaprenol. UDPMurNAc(oyl-L-Ala-D-gamma-Glu-L-Lys-D-Ala-D-Ala) + di-trans,poly-cis-Undecaprenyl phosphate <=> UMP + MurAc(oyl-L-Ala-D-gamma-Glu-L-Lys-D-Ala-D-Ala)-diphospho-undecaprenol (R05629, EC 2.7.8.13). Catalysed by phospho-N-acetylmuramoyl-pentapeptide-transferase: mraY.
MurAc(oyl-L-Ala-D-gamma-Glu-L-Lys-D-Ala-D-Ala)-diphospho-undecaprenol <=> Undecaprenyl-diphospho-N-acetylmuramoyl-(N-acetylglucosamine)-L-alanyl-gamma-D-glutamyl-L-lysyl-D-alanyl-D-alanine. MurAc(oyl-L-Ala-D-gamma-Glu-L-Lys-D-Ala-D-Ala)-diphospho-undecaprenol + UDP-N-acetyl-alpha-D-glucosamine <=> Undecaprenyl-diphospho-N-acetylmuramoyl-(N-acetylglucosamine)-L-alanyl-gamma-D-glutamyl-L-lysyl-D-alanyl-D-alanine + UDP (R05662, EC 2.4.1.227). Catalysed by UDP-N-acetylglucosamine--N-acetylmuramyl-(pentapeptide) pyrophosphoryl-undecaprenol N-acetylglucosamine transferase: murG.
Undecaprenyl-diphospho-N-acetylmuramoyl-(N-acetylglucosamine)-L-alanyl-gamma-D-glutamyl-L-lysyl-D-alanyl-D-alanine <=> Undecaprenyl-diphospho-N-acetylmuramoyl-(N-acetylglucosamine)-L-alanyl-D-isoglutaminyl-L-lysyl-D-alanyl-D-alanine. ATP + Undecaprenyl-diphospho-N-acetylmuramoyl-(N-acetylglucosamine)-L-alanyl-gamma-D-glutamyl-L-lysyl-D-alanyl-D-alanine + Ammonia <=> ADP + Orthophosphate + Undecaprenyl-diphospho-N-acetylmuramoyl-(N-acetylglucosamine)-L-alanyl-D-isoglutaminyl-L-lysyl-D-alanyl-D-alanine (R05030, EC 6.3.5.13). Catalysed by lipid II isoglutaminyl synthase (glutamine-hydrolysing): IHE65_38445; lipid II isoglutaminyl synthase (glutamine-hydrolysing): IHE65_38450.
XTP <=> Xanthosine 5'-phosphate. XTP + H2O <=> Xanthosine 5'-phosphate + Diphosphate (R02720, EC 3.6.1.66). Catalysed by XTP/dITP diphosphohydrolase: rdgB.
5-Hydroxyindoleacetaldehyde <=> Serotonin. Serotonin + H2O + Oxygen <=> 5-Hydroxyindoleacetaldehyde + Ammonia + Hydrogen peroxide (R02908, EC 1.4.3.4). Catalysed by monoamine oxidase: IHE65_39615.
Pantetheine <=> Pantetheine 4'-phosphate. ATP + Pantetheine <=> ADP + Pantetheine 4'-phosphate (R02971, EC 2.7.1.33). Catalysed by type I pantothenate kinase: coaA; type III pantothenate kinase: IHE65_18940.
UDP-N-acetylmuramoyl-L-alanine <=> UDP-N-acetylmuramate. ATP + UDP-N-acetylmuramate + L-Alanine <=> ADP + Orthophosphate + UDP-N-acetylmuramoyl-L-alanine (R03193, EC 6.3.2.8). Catalysed by UDP-N-acetylmuramate--alanine ligase: murC (IHE65_10165).
O-Acetyl-L-homoserine <=> L-Cystathionine. O-Acetyl-L-homoserine + L-Cysteine <=> L-Cystathionine + Acetate (R03217, EC 2.5.1.48). Catalysed by cystathionine gamma-synthase: IHE65_16215.
4-Trimethylammoniobutanal <=> 4-Trimethylammoniobutanoate. 4-Trimethylammoniobutanal + NAD+ + H2O <=> 4-Trimethylammoniobutanoate + NADH + H+ (R03283, EC 1.2.1.3). Catalysed by aldehyde dehydrogenase (NAD+): IHE65_00430, IHE65_04100, IHE65_16390, IHE65_19125, IHE65_31875, IHE65_35795.
2-Carboxy-2,5-dihydro-5-oxofuran-2-acetate <=> 3-Carboxy-cis,cis-muconate (R03307, EC 5.5.1.2). Catalysed by 3-carboxy-cis,cis-muconate cycloisomerase: pcaB (IHE65_06025).
3-Carboxy-cis,cis-muconate <=> 3,4-Dihydroxybenzoate. 3,4-Dihydroxybenzoate + Oxygen <=> 3-Carboxy-cis,cis-muconate (R01631, EC 1.13.11.3). Catalysed by protocatechuate 3,4-dioxygenase, alpha subunit: pcaG (IHE65_06020); protocatechuate 3,4-dioxygenase, beta subunit: pcaH (IHE65_06015).
2-Carboxy-2,5-dihydro-5-oxofuran-2-acetate <=> 2-Oxo-2,3-dihydrofuran-5-acetate. 2-Carboxy-2,5-dihydro-5-oxofuran-2-acetate <=> 2-Oxo-2,3-dihydrofuran-5-acetate + CO2 (R03470, EC 4.1.1.44). Catalysed by 4-carboxymuconolactone decarboxylase: IHE65_00630, IHE65_04665, IHE65_23705; 3-oxoadipate enol-lactonase / 4-carboxymuconolactone decarboxylase: pcaD, pcaC.
2',3'-Cyclic AMP <=> 3'-AMP. 2',3'-Cyclic AMP + H2O <=> 3'-AMP (R03537, EC 3.1.4.16). Catalysed by 2',3'-cyclic-nucleotide 2'-phosphodiesterase / 3'-nucleotidase: IHE65_33785.
3'-AMP <=> Adenosine. 3'-AMP + H2O <=> Adenosine + Orthophosphate (R01562, EC 3.1.3.6). Catalysed by 2',3'-cyclic-nucleotide 2'-phosphodiesterase / 3'-nucleotidase: IHE65_33785.
2',3'-Cyclic UMP <=> 3'-UMP. 2',3'-Cyclic UMP + H2O <=> 3'-UMP (R03538, EC 3.1.4.16). Catalysed by 2',3'-cyclic-nucleotide 2'-phosphodiesterase / 3'-nucleotidase: IHE65_33785.
3'-UMP <=> Uridine. 3'-UMP + H2O <=> Uridine + Orthophosphate (R01877, EC 3.1.3.6). Catalysed by 2',3'-cyclic-nucleotide 2'-phosphodiesterase / 3'-nucleotidase: IHE65_33785.
Carbamate <=> Carbamoyl phosphate. ATP + Carbamate <=> ADP + Carbamoyl phosphate (R01395, EC 2.7.2.2, 6.3.5.5). Catalysed by carbamate kinase: IHE65_40105; carbamoyl-phosphate synthase large subunit: carB; carbamoyl-phosphate synthase small subunit: carA.
D-Allose 6-phosphate <=> D-Allulose 6-phosphate (R09030, EC 5.3.1.6). Catalysed by ribose 5-phosphate isomerase B: IHE65_29425, IHE65_42990.
L-Selenocysteine <=> L-Alanine + Hydrogen selenide. L-Selenocysteine + Reduced acceptor <=> Hydrogen selenide + L-Alanine + Acceptor (R03599, EC 4.4.1.16). Catalysed by cysteine desulfurase / selenocysteine lyase: IHE65_09020, IHE65_34440.
5,6-Dihydroxyindole <=> Indole-5,6-quinone. 2 5,6-Dihydroxyindole + Oxygen <=> 2 Indole-5,6-quinone + 2 H2O (R04884, EC 1.14.18.1). Catalysed by tyrosinase: IHE65_29110, IHE65_43145.
2-Dehydro-3-deoxy-L-fuconate <=> L-Fuconate. L-Fuconate <=> 2-Dehydro-3-deoxy-L-fuconate + H2O (R03688, EC 4.2.1.68). Catalysed by L-fuconate dehydratase: IHE65_42185.
Aminoacetone <=> Methylglyoxal. Aminoacetone + H2O + Oxygen <=> Methylglyoxal + Ammonia + Hydrogen peroxide (R02529, EC 1.4.3.4). Catalysed by monoamine oxidase: IHE65_39615.
Phylloquinone <=> Phylloquinol. Phylloquinone + NADH + H+ <=> Phylloquinol + NAD+ (R03816, EC 1.6.5.2). Catalysed by NAD(P)H dehydrogenase (quinone): IHE65_17835, IHE65_44140.
Glutaminyl-tRNA <=> L-Glutamyl-tRNA(Gln). Glutaminyl-tRNA + L-Glutamate + Orthophosphate + ADP <=> L-Glutamyl-tRNA(Gln) + L-Glutamine + ATP + H2O (R03905, EC 6.3.5.7). Catalysed by aspartyl-tRNA(Asn)/glutamyl-tRNA(Gln) amidotransferase subunit A: gatA (IHE65_12745), IHE65_28200; aspartyl-tRNA(Asn)/glutamyl-tRNA(Gln) amidotransferase subunit B: gatB (IHE65_12735); aspartyl-tRNA(Asn)/glutamyl-tRNA(Gln) amidotransferase subunit C: gatC (IHE65_12750).
2',3'-Cyclic CMP <=> 3'-CMP. 2',3'-Cyclic CMP + H2O <=> 3'-CMP (R03929, EC 3.1.4.16). Catalysed by 2',3'-cyclic-nucleotide 2'-phosphodiesterase / 3'-nucleotidase: IHE65_33785.
3'-CMP <=> Cytidine. 3'-CMP + H2O <=> Cytidine + Orthophosphate (R02370, EC 3.1.3.6). Catalysed by 2',3'-cyclic-nucleotide 2'-phosphodiesterase / 3'-nucleotidase: IHE65_33785.
3-Hydroxyisovaleryl-CoA <=> 3-Methylcrotonyl-CoA. 3-Hydroxyisovaleryl-CoA <=> 3-Methylcrotonyl-CoA + H2O (R04137, EC 4.2.1.17). Catalysed by enoyl-CoA hydratase: IHE65_13070; 3-hydroxyacyl-CoA dehydrogenase / enoyl-CoA hydratase / 3-hydroxybutyryl-CoA epimerase: IHE65_05865.
Globoside <=> alpha-D-Galactosyl-(1->4)-beta-D-galactosyl-(1->4)-beta-D-glucosyl-(1<->1)-ceramide. alpha-D-Galactosyl-(1->4)-beta-D-galactosyl-(1->4)-beta-D-glucosyl-(1<->1)-ceramide + N-Acetyl-D-galactosamine <=> Globoside + H2O (R04184, EC 3.2.1.52). Catalysed by hexosaminidase: IHE65_16615, IHE65_27620, IHE65_28430.
alpha-D-Galactosyl-(1->4)-beta-D-galactosyl-(1->4)-beta-D-glucosyl-(1<->1)-ceramide <=> Lactosylceramide. alpha-D-Galactosyl-(1->4)-beta-D-galactosyl-(1->4)-beta-D-glucosyl-(1<->1)-ceramide + H2O <=> D-Galactose + Lactosylceramide (R03618, EC 3.2.1.22). Catalysed by alpha-galactosidase: IHE65_05655.
(2S,3S)-3-Hydroxy-2-methylbutanoyl-CoA <=> 2-Methylacetoacetyl-CoA. (2S,3S)-3-Hydroxy-2-methylbutanoyl-CoA + NAD+ <=> 2-Methylacetoacetyl-CoA + NADH + H+ (R04203, EC 1.1.1.35). Catalysed by 3-hydroxyacyl-CoA dehydrogenase / enoyl-CoA hydratase / 3-hydroxybutyryl-CoA epimerase: IHE65_05865.
(2S,3S)-3-Hydroxy-2-methylbutanoyl-CoA <=> 2-Methylbut-2-enoyl-CoA. (2S,3S)-3-Hydroxy-2-methylbutanoyl-CoA <=> 2-Methylbut-2-enoyl-CoA + H2O (R04204, EC 4.2.1.17). Catalysed by enoyl-CoA hydratase: IHE65_13070; 3-hydroxyacyl-CoA dehydrogenase / enoyl-CoA hydratase / 3-hydroxybutyryl-CoA epimerase: IHE65_05865.
2-Methylbut-2-enoyl-CoA <=> (S)-2-Methylbutanoyl-CoA. (S)-2-Methylbutanoyl-CoA + Acceptor <=> 2-Methylbut-2-enoyl-CoA + Reduced acceptor (R03172, EC 1.3.8.5, 1.3.8.7). Catalysed by acyl-CoA dehydrogenase: IHE65_00990, IHE65_10650, IHE65_20295, IHE65_35890, IHE65_42450; short-chain 2-methylacyl-CoA dehydrogenase: IHE65_28470.
4-Hydroxyphenylethanol <=> 4-Hydroxyphenylacetaldehyde. 4-Hydroxyphenylethanol + NAD+ <=> 4-Hydroxyphenylacetaldehyde + NADH + H+ (R04304, EC 1.1.1.90). Catalysed by aryl-alcohol dehydrogenase: IHE65_03650.
O-1-Alk-1-enyl-2-acyl-sn-glycero-3-phosphoethanolamine <=> 1-Alkenyl-2-acylglycerol. O-1-Alk-1-enyl-2-acyl-sn-glycero-3-phosphoethanolamine + H2O <=> 1-Alkenyl-2-acylglycerol + Ethanolamine phosphate (R07381, EC 3.1.4.3). Catalysed by phospholipase C: IHE65_06060.
N-Acetyl-D-galactosaminyl-(N-acetylneuraminyl)-D-galactosyl-D-glucosylceramide <=> GM3. N-Acetyl-D-galactosaminyl-(N-acetylneuraminyl)-D-galactosyl-D-glucosylceramide + H2O <=> GM3 + N-Acetyl-D-galactosamine (R04586, EC 3.2.1.52). Catalysed by hexosaminidase: IHE65_16615, IHE65_27620, IHE65_28430.
3-(3-Hydroxyphenyl)propanoic acid <=> 3-(2,3-Dihydroxyphenyl)propanoate. 3-(3-Hydroxyphenyl)propanoic acid + Oxygen + NADH + H+ <=> 3-(2,3-Dihydroxyphenyl)propanoate + H2O + NAD+ (R06786, EC 1.14.13.127). Catalysed by 3-(3-hydroxy-phenyl)propionate hydroxylase: IHE65_03210, IHE65_11400, IHE65_42000.
Phenylpropanoate <=> cis-3-(Carboxy-ethyl)-3,5-cyclo-hexadiene-1,2-diol. Phenylpropanoate + Oxygen + NADH + H+ <=> cis-3-(Carboxy-ethyl)-3,5-cyclo-hexadiene-1,2-diol + NAD+ (R06782, EC 1.14.12.19). Catalysed by 3-phenylpropionate/trans-cinnamate dioxygenase ferredoxin reductase component: IHE65_03920, IHE65_30710, IHE65_33260, IHE65_42015; 3-phenylpropionate/trans-cinnamate dioxygenase ferredoxin component: IHE65_02405, IHE65_34430.
5-Hydroxyindoleacetaldehyde <=> 5-Hydroxyindoleacetate. 5-Hydroxyindoleacetaldehyde + NAD+ + H2O <=> 5-Hydroxyindoleacetate + H+ + NADH (R04903, EC 1.2.1.3). Catalysed by aldehyde dehydrogenase (NAD+): IHE65_00430, IHE65_04100, IHE65_16390, IHE65_19125, IHE65_31875, IHE65_35795.
5-Hydroxykynurenamine <=> 4,6-Dihydroxyquinoline. 5-Hydroxykynurenamine + H2O + Oxygen <=> 4,6-Dihydroxyquinoline + Ammonia + Hydrogen peroxide + H2O (R04908, EC 1.4.3.4). Catalysed by monoamine oxidase: IHE65_39615.
Se-Methyl-L-selenocysteine <=> Methaneselenol. Se-Methyl-L-selenocysteine + H2O <=> Pyruvate + Ammonia + Methaneselenol (R09366, EC 4.4.1.1). Catalysed by cystathionine gamma-lyase: IHE65_22795.
L-Selenocysteine <=> L-Selenocystathionine. O-Phosphorylhomoserine + L-Selenocysteine <=> L-Selenocystathionine + Orthophosphate (R04944, EC 2.5.1.48). Catalysed by cystathionine gamma-synthase: IHE65_16215.
Selenohomocysteine <=> L-Selenomethionine. Selenohomocysteine + 5-Methyltetrahydropteroyltri-L-glutamate <=> L-Selenomethionine + Tetrahydropteroyltri-L-glutamate (R09365, EC 2.1.1.13). Catalysed by 5-methyltetrahydrofolate--homocysteine methyltransferase: metH.
L-Selenomethionine <=> Methaneselenol. L-Selenomethionine + H2O <=> Methaneselenol + Ammonia + 2-Oxobutanoate (R04770, EC 4.4.1.1, 4.4.1.11). Catalysed by cystathionine gamma-lyase: IHE65_22795; methionine-gamma-lyase: IHE65_38115.
L-Selenomethionine <=> Selenomethionyl-tRNA(Met). ATP + L-Selenomethionine + tRNA(Met) <=> AMP + Diphosphate + Selenomethionyl-tRNA(Met) (R04773, EC 6.1.1.10). Catalysed by methionyl-tRNA synthetase: metG (IHE65_22050).
L-Selenocysteine <=> L-Selenocystathionine. O-Succinyl-L-homoserine + L-Selenocysteine <=> L-Selenocystathionine + Succinate (R04946, EC 2.5.1.48). Catalysed by cystathionine gamma-synthase: IHE65_16215.
D-Urobilinogen <=> Bilirubin beta-diglucuronide. Bilirubin beta-diglucuronide + 2 H2O + 3 Reduced acceptor <=> D-Urobilinogen + 2 D-Glucuronate + 3 Acceptor (R04979, EC 3.2.1.31). Catalysed by beta-glucuronidase: IHE65_01300.
GA2 <=> Lactosylceramide. GA2 + H2O <=> Lactosylceramide + N-Acetyl-D-galactosamine (R03492, EC 3.2.1.52). Catalysed by hexosaminidase: IHE65_16615, IHE65_27620, IHE65_28430.
2',3'-Cyclic GMP <=> Guanosine 3'-phosphate. 2',3'-Cyclic GMP + H2O <=> Guanosine 3'-phosphate (R05135, EC 3.1.4.16). Catalysed by 2',3'-cyclic-nucleotide 2'-phosphodiesterase / 3'-nucleotidase: IHE65_33785.
Guanosine 3'-phosphate <=> Guanosine. Guanosine 3'-phosphate + H2O <=> Guanosine + Orthophosphate (R02148, EC 3.1.3.6). Catalysed by 2',3'-cyclic-nucleotide 2'-phosphodiesterase / 3'-nucleotidase: IHE65_33785.
trans-3-Chloroacrylic acid <=> trans-3-Chloroallyl aldehyde. trans-3-Chloroallyl aldehyde + H2O <=> trans-3-Chloroacrylic acid + 2 H+ (R05237, EC 1.2.1.3). Catalysed by aldehyde dehydrogenase (NAD+): IHE65_00430, IHE65_04100, IHE65_16390, IHE65_19125, IHE65_31875, IHE65_35795.
trans-3-Chloroallyl aldehyde <=> trans-3-Chloro-2-propene-1-ol. trans-3-Chloro-2-propene-1-ol + NAD+ <=> trans-3-Chloroallyl aldehyde + NADH + H+ (R05233, EC 1.1.1.1). Catalysed by alcohol dehydrogenase: IHE65_41515; S-(hydroxymethyl)glutathione dehydrogenase / alcohol dehydrogenase: IHE65_31970, IHE65_35800, IHE65_42410; alcohol dehydrogenase, propanol-preferring: IHE65_01110, adhP.
trans-3-Chloro-2-propene-1-ol <=> trans-1,3-Dichloropropene. trans-1,3-Dichloropropene + H2O <=> trans-3-Chloro-2-propene-1-ol + Hydrochloric acid (R05367, EC 3.8.1.5). Catalysed by haloalkane dehalogenase: IHE65_00665.
cis-3-Chloroacrylic acid <=> cis-3-Chloroallyl aldehyde. cis-3-Chloroallyl aldehyde + H2O <=> cis-3-Chloroacrylic acid + 2 H+ (R05238, EC 1.2.1.3). Catalysed by aldehyde dehydrogenase (NAD+): IHE65_00430, IHE65_04100, IHE65_16390, IHE65_19125, IHE65_31875, IHE65_35795.
cis-3-Chloroallyl aldehyde <=> cis-3-Chloro-2-propene-1-ol. cis-3-Chloro-2-propene-1-ol + NAD+ <=> cis-3-Chloroallyl aldehyde + NADH + H+ (R05234, EC 1.1.1.1). Catalysed by alcohol dehydrogenase: IHE65_41515; S-(hydroxymethyl)glutathione dehydrogenase / alcohol dehydrogenase: IHE65_31970, IHE65_35800, IHE65_42410; alcohol dehydrogenase, propanol-preferring: IHE65_01110, adhP.
cis-3-Chloro-2-propene-1-ol <=> cis-1,3-Dichloropropene. cis-1,3-Dichloropropene + H2O <=> cis-3-Chloro-2-propene-1-ol + Hydrochloric acid (R05368, EC 3.8.1.5). Catalysed by haloalkane dehalogenase: IHE65_00665.
Chloroacetic acid <=> Chloroacetaldehyde. Chloroacetaldehyde + NAD+ + H2O <=> Chloroacetic acid + NADH + H+ (R05286, EC 1.2.1.3). Catalysed by aldehyde dehydrogenase (NAD+): IHE65_00430, IHE65_04100, IHE65_16390, IHE65_19125, IHE65_31875, IHE65_35795.
2-Chloroethanol <=> 1,2-Dichloroethane. 1,2-Dichloroethane + H2O <=> 2-Chloroethanol + Hydrochloric acid (R05284, EC 3.8.1.5). Catalysed by haloalkane dehalogenase: IHE65_00665.
Chloroacetic acid <=> Glycolate. Chloroacetic acid + H2O <=> Glycolate + Hydrochloric acid (R05287, EC 3.8.1.2). Catalysed by 2-haloacid dehalogenase: IHE65_08745.
Adipate semialdehyde <=> Adipate. Adipate semialdehyde + NADP+ + H2O <=> Adipate + NADPH + H+ (R05099, EC 1.2.1.4). Catalysed by NADP-dependent aldehyde dehydrogenase: IHE65_34760.
2-Chloromaleylacetate <=> 2-Maleylacetate. 2-Chloromaleylacetate + NADH <=> 2-Maleylacetate + NAD+ + Cl- (R05355, EC 1.3.1.32). Catalysed by maleylacetate reductase: IHE65_05255.
cis-2-Chloro-4-carboxymethylenebut-2-en-1,4-olide <=> 2-Chloromaleylacetate. cis-2-Chloro-4-carboxymethylenebut-2-en-1,4-olide + H2O <=> 2-Chloromaleylacetate (R05511, EC 3.1.1.45). Catalysed by carboxymethylenebutenolidase: IHE65_21685, IHE65_35605, IHE65_42570.
4-Chlorophenol <=> 4-Chlorocatechol. 4-Chlorophenol + Oxygen + NADPH + H+ <=> 4-Chlorocatechol + NADP+ + H2O (R05441, EC 1.14.13.20). Catalysed by 2,4-dichlorophenol 6-monooxygenase: IHE65_05265.
Cobalt-precorrin 3 <=> Cobalt-precorrin 4. Cobalt-precorrin 3 + S-Adenosyl-L-methionine <=> Cobalt-precorrin 4 + S-Adenosyl-L-homocysteine (R05809, EC 2.1.1.131). Catalysed by precorrin-2 C20-methyltransferase / precorrin-3B C17-methyltransferase: IHE65_03980.
L-Allothreonine <=> Glycine. L-Allothreonine <=> Glycine + Acetaldehyde (R06171, EC 4.1.2.48). Catalysed by threonine aldolase: IHE65_41195.
(R,R)-Tartaric acid <=> 2-Hydroxy-3-oxosuccinate. (R,R)-Tartaric acid + NAD+ <=> 2-Hydroxy-3-oxosuccinate + NADH + H+ (R06180, EC 1.1.1.93). Catalysed by tartrate dehydrogenase/decarboxylase / D-malate dehydrogenase: IHE65_01530, IHE65_08760.
4-Fluorocatechol <=> 3-Fluoro-cis,cis-muconate. 4-Fluorocatechol + Oxygen <=> 3-Fluoro-cis,cis-muconate (R08115, EC 1.13.11.1). Catalysed by catechol 1,2-dioxygenase: IHE65_39145, IHE65_42495.
4-Fluoromuconolactone <=> 2-Maleylacetate. 4-Fluoromuconolactone + H2O <=> 2-Maleylacetate + Hydrofluoric acid (R08121, EC 3.1.1.45). Catalysed by carboxymethylenebutenolidase: IHE65_21685, IHE65_35605, IHE65_42570.
1D-chiro-Inositol <=> 1-Keto-D-chiro-inositol. 1D-chiro-Inositol + NAD+ <=> 1-Keto-D-chiro-inositol + NADH + H+ (R09951, EC 1.1.1.369). Catalysed by myo-inositol 2-dehydrogenase / D-chiro-inositol 1-dehydrogenase: IHE65_03885, IHE65_06460, IHE65_08345.
Linamarin <=> Acetone cyanohydrin. Linamarin + H2O <=> Acetone cyanohydrin + beta-D-Glucose (R10040, EC 3.2.1.21). Catalysed by beta-glucosidase: IHE65_11875, IHE65_13860, IHE65_21105, IHE65_31440, IHE65_38785, IHE65_40405, IHE65_40410, IHE65_43580; beta-glucosidase: IHE65_28345, IHE65_30370, IHE65_40380.
Propan-2-ol <=> Acetone. Propan-2-ol + NAD+ <=> Acetone + NADH + H+ (R10703, EC 1.1.1.-). Catalysed by alcohol dehydrogenase: IHE65_01915.
(S)-2-Aminobutanoate <=> 2-Oxobutanoate. (S)-2-Aminobutanoate + 2-Oxoglutarate <=> 2-Oxobutanoate + L-Glutamate (R10991, EC 2.6.1.42). Catalysed by branched-chain amino acid aminotransferase: IHE65_12600, IHE65_36780.
(S)-2-Aminobutanoate <=> gamma-L-Glutamyl-L-2-aminobutyrate. ATP + L-Glutamate + (S)-2-Aminobutanoate <=> ADP + Orthophosphate + gamma-L-Glutamyl-L-2-aminobutyrate (R10993, EC 6.3.2.2). Catalysed by glutamate---cysteine ligase: egtA.
Bilirubin <=> Biliverdin. Bilirubin + Oxidised coenzyme F420-(gamma-Glu)n <=> Biliverdin + Reduced coenzyme F420-(gamma-Glu)n (R12481, EC 1.3.98.-). Catalysed by F420H(2)-dependent biliverdin reductase: IHE65_20180.
Daidzin <=> Daidzein. Daidzin + H2O <=> Daidzein + beta-D-Glucose (R13051, EC 3.2.1.21). Catalysed by beta-glucosidase: IHE65_11875, IHE65_13860, IHE65_21105, IHE65_31440, IHE65_38785, IHE65_40405, IHE65_40410, IHE65_43580; beta-glucosidase: IHE65_28345, IHE65_30370, IHE65_40380.
Acyl-[acyl-carrier protein] + Malonyl-[acyl-carrier protein] <=> 3-Oxoacyl-[acyl-carrier protein] + CO2 + Acyl-carrier protein (R02768, EC 2.3.1.179). Catalysed by 3-oxoacyl-[acyl-carrier-protein] synthase II: IHE65_13715, fabF, IHE65_34315.
1,3,4,6-Tetrachloro-1,4-cyclohexadiene + H2O <=> 2,4,5-Trichloro-2,5-cyclohexadiene-1-ol + Hydrochloric acid (R05369, EC 3.8.1.5). Catalysed by haloalkane dehalogenase: IHE65_00665.
2,4,5-Trichloro-2,5-cyclohexadiene-1-ol + H2O <=> 2,5-Dichloro-2,5-cyclohexadiene-1,4-diol + Hydrochloric acid (R05370, EC 3.8.1.5). Catalysed by haloalkane dehalogenase: IHE65_00665.

[Other genes on the map]
IHE65_26625: fatty acid desaturase [K00507; EC 1.14.19.1]
atpB (IHE65_13540): F0F1 ATP synthase subunit A [K02108]
IHE65_05845: hypothetical protein [K02109]
IHE65_13530: F0F1 ATP synthase subunit B [K02109]
IHE65_13535: F0F1 ATP synthase subunit C [K02110]
atpA (IHE65_13520): F0F1 ATP synthase subunit alpha [K02111; EC 7.1.2.2, 7.2.2.1]
atpD (IHE65_13510): F0F1 ATP synthase subunit beta [K02112; EC 7.1.2.2, 7.2.2.1]
IHE65_13525: F0F1 ATP synthase subunit delta [K02113]
IHE65_13505: F0F1 ATP synthase subunit epsilon [K02114]
IHE65_13515: F0F1 ATP synthase subunit gamma [K02115]
ctaD (IHE65_33000): cytochrome c oxidase subunit I [K02274; EC 7.1.1.9]
ctaD (IHE65_35505): cytochrome c oxidase subunit I [K02274; EC 7.1.1.9]
IHE65_01710: cytochrome c oxidase subunit II [K02275; EC 7.1.1.9]
coxB (IHE65_32995): cytochrome c oxidase subunit II [K02275; EC 7.1.1.9]
IHE65_33020: heme-copper oxidase subunit III [K02276; EC 7.1.1.9]
nagB (IHE65_14135): glucosamine-6-phosphate deaminase [K02564; EC 3.5.99.6]
IHE65_33350: penicillin-binding protein 2 [K03587; EC 3.4.16.4]
IHE65_07855: NAD(P)/FAD-dependent oxidoreductase [K03885; EC 1.6.5.9]
IHE65_20640: FAD-dependent oxidoreductase [K03885; EC 1.6.5.9]
IHE65_23925: NAD(P)/FAD-dependent oxidoreductase [K03885; EC 1.6.5.9]
IHE65_26825: NAD(P)/FAD-dependent oxidoreductase [K03885; EC 1.6.5.9]
IHE65_37760: FAD-dependent oxidoreductase [K03885; EC 1.6.5.9]
IHE65_33025: c-type cytochrome [K03889; EC 7.1.1.8]
IHE65_33030: Rieske 2Fe-2S domain-containing protein [K03890; EC 7.1.1.8]
IHE65_33035: cytochrome bc complex cytochrome b subunit [K03891; EC 7.1.1.8]
IHE65_09905: penicillin-binding transpeptidase domain-containing protein [K05364]
IHE65_13770: penicillin-binding transpeptidase domain-containing protein [K05364]
IHE65_22465: penicillin-binding transpeptidase domain-containing protein [K05364]
IHE65_34750: penicillin-binding transpeptidase domain-containing protein [K05364]
IHE65_15810: transglycosylase domain-containing protein [K05366; EC 2.4.99.28, 3.4.16.4]
mrdA (IHE65_29530): penicillin-binding protein 2 [K05515; EC 3.4.16.4]
IHE65_16745: DUF5136 domain-containing protein [K07258; EC 3.4.16.4]
IHE65_22265: D-alanyl-D-alanine carboxypeptidase [K07258; EC 3.4.16.4]
IHE65_25725: D-alanyl-D-alanine carboxypeptidase [K07258; EC 3.4.16.4]
IHE65_41840: serine hydrolase [K07258; EC 3.4.16.4]
dacB (IHE65_19070): D-alanyl-D-alanine carboxypeptidase/D-alanyl-D-alanine-endopeptidase [K07259; EC 3.4.16.4, 3.4.21.-]
IHE65_43065: lysine N(6)-hydroxylase/L-ornithine N(5)-oxygenase family protein [K10531; EC 1.14.13.195, 1.14.13.196]
IHE65_22175: hypothetical protein [K14340; EC 2.4.1.-]
IHE65_17005: DoxX family protein [K16937; EC 1.8.5.2]
IHE65_25390: DoxX family protein [K16937; EC 1.8.5.2]
IHE65_44665: acyl-CoA desaturase [K22769; EC 1.14.19.-]
IHE65_44670: ferredoxin reductase [K22770]
IHE65_33005: cytochrome c oxidase subunit 4 [K27109; EC 7.1.1.9]

[Modules complete in this genome]
Valine/isoleucine biosynthesis, pyruvate => valine / 2-oxobutanoate => isoleucine (M00019)
Serine biosynthesis, glycerate-3P => serine (M00020)
GABA (gamma-Aminobutyrate) shunt (M00027)
C10-C20 isoprenoid biosynthesis, bacteria (M00364)
C10-C20 isoprenoid biosynthesis, archaea (M00365)
Histidine biosynthesis, PRPP => histidine (M00026)
Ornithine biosynthesis, glutamate => ornithine (M00028)
Methionine degradation (M00035)
De novo purine biosynthesis, PRPP + glutamine => IMP (M00048)
Adenine ribonucleotide biosynthesis, IMP => ADP,ATP (M00049)
Guanine ribonucleotide biosynthesis, IMP => GDP,GTP (M00050)
Pyrimidine ribonucleotide biosynthesis, UMP => UDP/UTP,CDP/CTP (M00052)
Ectoine biosynthesis, aspartate => ectoine (M00033)
Deoxyribonucleotide biosynthesis, ADP/GDP/CDP/UDP => dATP/dGTP/dCTP/dUTP (M00053)
beta-Oxidation, acyl-CoA synthesis (M00086)
GABA biosynthesis, eukaryotes, putrescine => GABA (M00135)
Cysteine biosynthesis, homocysteine + serine => cysteine (M00338)
NADH:quinone oxidoreductase, prokaryotes (M00144)
Succinate dehydrogenase, prokaryotes (M00149)
Citrate cycle, first carbon oxidation, oxaloacetate => 2-oxoglutarate (M00010)
Citrate cycle, second carbon oxidation, 2-oxoglutarate => oxaloacetate (M00011)
Glycolysis, core module involving three-carbon compounds (M00002)
Gluconeogenesis, oxaloacetate => fructose-6P (M00003)
Pentose phosphate pathway (Pentose phosphate cycle) (M00004)
PRPP biosynthesis, ribose-5P => PRPP (M00005)
Pentose phosphate pathway, oxidative phase, glucose-6P => ribulose-5P (M00006)
Glycolysis (Embden-Meyerhof pathway), glucose => pyruvate (M00001)
NAD biosynthesis, aspartate => quinolinate => NAD (M00115)
Pantothenate biosynthesis, valine/L-aspartate => pantothenate (M00119)
Pentose phosphate pathway, non-oxidative phase, fructose-6P => ribose-5P (M00007)
Citrate cycle (TCA cycle, Krebs cycle) (M00009)
Proline biosynthesis, glutamate => proline (M00015)
Lysine biosynthesis, succinyl-DAP pathway, aspartate => lysine (M00016)
Threonine biosynthesis, aspartate => homoserine => threonine (M00018)
Coenzyme A biosynthesis, pantothenate => CoA (M00120)
Heme biosynthesis, plants and bacteria, glutamate => heme (M00121)
Cobalamin biosynthesis, cobyrinate a,c-diamide => cobalamin (M00122)
Biotin biosynthesis, pimeloyl-ACP/CoA => biotin (M00123)
C5 isoprenoid biosynthesis, non-mevalonate pathway (M00096)
Lycopene biosynthesis, geranylgeranyl-PP => lycopene (M00097)
Propanoyl-CoA metabolism, propanoyl-CoA => succinyl-CoA (M00741)
Assimilatory sulfate reduction, sulfate => H2S (M00176)
Purine degradation, xanthine => urea (M00546)
Cytochrome bc1 complex respiratory unit (M00151)
Cytochrome c oxidase, prokaryotes (M00155)
UDP-Glc biosynthesis, Glc => UDP-Glc (M00549)
Betaine biosynthesis, choline => betaine (M00555)
Glycine cleavage system (M00621)
Galactose degradation, Leloir pathway, galactose => alpha-D-glucose-1P (M00632)
UDP-Gal biosynthesis, Gal => UDP-Gal (M00554)
Dissimilatory nitrate reduction, nitrate => ammonia (M00530)
Isoleucine biosynthesis, threonine => 2-oxobutanoate => isoleucine (M00570)
F-type ATPase, prokaryotes and chloroplasts (M00157)
Phosphate acetyltransferase-acetate kinase pathway, acetyl-CoA => acetate (M00579)
Leucine biosynthesis, 2-oxoisovalerate => 2-oxoisocaproate (M00432)
CAM (Crassulacean acid metabolism), dark (M00168)
Pyruvate oxidation, pyruvate => acetyl-CoA (M00307)
beta-Oxidation (M00087)
Phosphatidylethanolamine (PE) biosynthesis, PA => PS => PE (M00093)
Arginine biosynthesis, ornithine => arginine (M00844)
Siroheme biosynthesis, glutamyl-tRNA => siroheme (M00846)
dTDP-D-mycaminose biosynthesis (M00796)
dTDP-L-mycarose biosynthesis (M00798)
Lipoic acid biosynthesis, plants and bacteria, octanoyl-ACP => dihydrolipoyl-E2/H (M00881)
Pyrimidine deoxyribonucleotide biosynthesis, UDP => dTTP (M00938)
Proline degradation, proline => glutamate (M00970)
Proline metabolism (M00972)
Heme biosynthesis, bacteria, glutamyl-tRNA => coproporphyrin III => heme (M00926)
UDP-GlcNAc biosynthesis, prokaryotes, Fru-6P => UDP-GlcNAc (M00909)
Adenine ribonucleotide degradation, AMP => Urate (M00958)
Pyridoxal phosphate biosynthesis, R5P + glyceraldehyde-3P + glutamine => pyridoxal-P (M00916)
Menaquinone biosynthesis, futalosine pathway (M00930)
UDP-MurNAc biosynthesis, Fru-6P => UDP-MurNAc (M00995)
Ornithine-ammonia cycle (M00978)
GDP-Man biosynthesis, Fru-6P => GDP-Man (M01000)

[Related pathways]
Glycolysis / Gluconeogenesis; Citrate cycle (TCA cycle); Pentose phosphate pathway; Pentose and glucuronate interconversions; Fructose and mannose metabolism; Galactose metabolism; Ascorbate and aldarate metabolism; Fatty acid biosynthesis; Fatty acid degradation; Mycolic acid biosynthesis; Ubiquinone and other terpenoid-quinone biosynthesis; Oxidative phosphorylation; Arginine biosynthesis; Purine metabolism; Pyrimidine metabolism; Alanine, aspartate and glutamate metabolism; Glycine, serine and threonine metabolism; Monobactam biosynthesis; Cysteine and methionine metabolism; Valine, leucine and isoleucine degradation; Valine, leucine and isoleucine biosynthesis; Lysine biosynthesis; Lysine degradation; Penicillin and cephalosporin biosynthesis; Arginine and proline metabolism; Carbapenem biosynthesis; Histidine metabolism; Tyrosine metabolism; Phenylalanine metabolism; Chlorocyclohexane and chlorobenzene degradation; Benzoate degradation; Fluorobenzoate degradation; Tryptophan metabolism; Phenylalanine, tyrosine and tryptophan biosynthesis; Novobiocin biosynthesis; Phenazine biosynthesis; beta-Alanine metabolism; Taurine and hypotaurine metabolism; Phosphonate and phosphinate metabolism; Selenocompound metabolism; Cyanoamino acid metabolism; D-Amino acid metabolism; Glutathione metabolism; Starch and sucrose metabolism; Other glycan degradation; Other types of O-glycan biosynthesis; Mannose type O-glycan biosynthesis; Amino sugar and nucleotide sugar metabolism; Streptomycin biosynthesis; Biosynthesis of 12-, 14- and 16-membered macrolides; Polyketide sugar unit biosynthesis; Acarbose and validamycin biosynthesis; Biosynthesis of various nucleotide sugars; O-Antigen repeat unit biosynthesis; Exopolysaccharide biosynthesis; Peptidoglycan biosynthesis; Teichoic acid biosynthesis; Glycerolipid metabolism; Inositol phosphate metabolism; Glycerophospholipid metabolism; Arabinogalactan biosynthesis - Mycobacterium; alpha-Linolenic acid metabolism; Sphingolipid metabolism; Pyruvate metabolism; Xylene degradation; Toluene degradation; Chloroalkane and chloroalkene degradation; Naphthalene degradation; Aminobenzoate degradation; Glyoxylate and dicarboxylate metabolism; Nitrotoluene degradation; Propanoate metabolism; Styrene degradation; Butanoate metabolism; C5-Branched dibasic acid metabolism; One carbon pool by folate; Methane metabolism; Carbon fixation by Calvin cycle; Other carbon fixation pathways; Thiamine metabolism; Riboflavin metabolism; Vitamin B6 metabolism; Nicotinate and nicotinamide metabolism; Pantothenate and CoA biosynthesis; Biotin metabolism; Lipoic acid metabolism; Folate biosynthesis; Atrazine degradation; Porphyrin metabolism; Terpenoid backbone biosynthesis; Limonene degradation; Carotenoid biosynthesis; Pinene, camphor and geraniol degradation; Sesquiterpenoid and triterpenoid biosynthesis; Nitrogen metabolism; Sulfur metabolism; Caprolactam degradation; Degradation of flavonoids; Biosynthesis of various siderophores; Steroid degradation; Biosynthesis of various other secondary metabolites; Biosynthesis of various antibiotics; Biosynthesis of various plant secondary metabolites; Biosynthesis of unsaturated fatty acids; Biosynthesis of ansamycins; Biosynthesis of siderophore group nonribosomal peptides; Biosynthesis of vancomycin group antibiotics; Biosynthesis of type II polyketide products; Biosynthesis of enediyne antibiotics
